Path2Models BMID000000141957: Methane metabolism
Organism: Simkania negevensis (strain ATCC VR-1471 / Z)
15 reactions and 33 genes.
The model assigns no subsystems; reactions are grouped by the KEGG pathway of their KEGG reaction, so a group may be only a fragment of its pathway. Arrows are two-way because the pipeline did not curate directions.

1. D-fructose-1,6-bisphosphate D-glyceraldehyde-3-phosphate-lyase (glycerone-phosphate-forming) (MNXR2184_i), EC 4.1.2.13
   D-fructofuranose 1,6-bisphosphate(4-) <=> D-glyceraldehyde 3-phosphate + glycerone phosphate  (intracellular)
   Genes: SNE_A11650 or MetaCyc_GHY3_1187_MONOMER

2. 2-Phospho-D-glycerate 2,3-phosphomutase (MNXR4195_i), EC 5.4.2.1, 5.4.2.4
   3-phospho-D-glycerate <=> 2-phospho-D-glycerate  (intracellular)
   Genes: SNE_A02430 or SNE_A03070 or SNE_A09950 or SNE_A15430 or MetaCyc_GHY3_1574_MONOMER or MetaCyc_GHY3_313_MONOMER

3. 2-phospho-D-glycerate hydro-lyase (phosphoenolpyruvate-forming) (MNXR1898_i), EC 4.2.1.11
   H2O + phosphoenolpyruvate <=> 2-phospho-D-glycerate  (intracellular)
   Genes: SNE_A22490 or MetaCyc_GHY3_2290_MONOMER

4. (S)-malate:NAD+ oxidoreductase (MNXR3464_i), EC 1.1.1.299, 1.1.1.37, 1.1.1.38
   H(+) + NADH(2-) + oxaloacetate <=> NAD(+) + (S)-malate  (intracellular)
   Genes: SNE_A07010 or MetaCyc_GHY3_721_MONOMER

5. D-Glycerate:NAD+ 2-oxidoreductase (MNXR2769_i), EC 1.1.1.26, 1.1.1.29, 1.1.1.79, 1.1.1.81
   H(+) + NADH(2-) + 3-hydroxypyruvate <=> D-glycerate + NAD(+)  (intracellular)
   Genes: SNE_A13190

6. acetyl-CoA:phosphate acetyltransferase (MNXR4502_i), EC 2.3.1.8
   CoA + acetyl phosphate(2-) <=> acetyl-CoA(4-) + phosphate  (intracellular)
   Genes: SNE_A16920 or MetaCyc_GHY3_1724_MONOMER

7. pyruvate:ferredoxin 2-oxidoreductase (CoA-acetylating) (MNXR56605_i), EC 1.2.7.-, 1.2.7.1
   H(+) + CO(2) + reduced ferredoxin + acetyl-CoA(4-) <=> CoA + oxidized ferredoxin + pyruvate  (intracellular)
   Genes: SNE_A01990 or SNE_A08100 or SNE_A08110 or SNE_A08120 or SNE_A11100 or SNE_A15700 or SNE_A16720 or SNE_A16730 or SNE_A22850

8. ATP:pyruvate,water phosphotransferase (MNXR4414_i), EC 2.7.9.2
   H2O + pyruvate + ATP <=> 2 H(+) + AMP + phosphoenolpyruvate + phosphate  (intracellular)
   Genes: SNE_A08720 or SNE_A08670 or MetaCyc_GHY3_894_MONOMER

9. phosphate:oxaloacetate carboxy-lyase (adding phosphate;phosphoenolpyruvate-forming) (MNXR4381_i), EC 4.1.1.31
   H(+) + oxaloacetate + phosphate <=> CO(2) + H2O + phosphoenolpyruvate  (intracellular)
   Genes: SNE_A19550

10. ATP:acetate phosphotransferase (MNXR390_i), EC 2.7.2.1, 2.7.2.15
   acetyl phosphate(2-) + ADP <=> acetate + ATP  (intracellular)
   Genes: SNE_A16930 or MetaCyc_GHY3_1725_MONOMER

11. ATP:D-fructose-6-phosphate 1-phosphotransferase (MNXR39694_i), EC 2.7.1.11
   H(+) + D-fructofuranose 1,6-bisphosphate(4-) + ADP <=> ATP + beta-D-fructofuranose 6-phosphate(2-)  (intracellular)
   Genes: MetaCyc_GHY3_988_MONOMER

12. D-Fructose-1,6-bisphosphate 1-phosphohydrolase (MNXR39683_i), EC 3.1.3.11
   H2O + D-fructofuranose 1,6-bisphosphate(4-) <=> beta-D-fructofuranose 6-phosphate(2-) + phosphate  (intracellular)

13. 5,10-Methylenetetrahydrofolate:glycine hydroxymethyltransferase (MNXR2619_i), EC 2.1.2.1
   (6R)-5,10-methylenetetrahydrofolate + H2O + glycine <=> L-serine + (6S)-5,6,7,8-tetrahydrofolate  (intracellular)
   Genes: SNE_A20270 or MetaCyc_GHY3_2066_MONOMER

14. 5,10-methylenetetrahydromethanopterin:glycine hydroxymethyltransferase (MNXR18595_i), EC 2.1.2.-, 2.1.2.1
   H2O + glycine + 5,10-methylenetetrahydromethanopterin(3-) <=> L-serine + 5,6,7,8-tetrahydromethanopterin(3-)  (intracellular)
   Genes: SNE_A20270

15. L-Serine:glyoxylate aminotransferase (MNXR5465_i), EC 2.6.1.45
   L-serine + glyoxylate <=> glycine + 3-hydroxypyruvate  (intracellular)
   Genes: SNE_A20270